Aminobenzoate degradation - Enterobacter hormaechei NCTC 9394
KEGG pathway eclo00627
Organism: Enterobacter hormaechei NCTC 9394 (Prokaryotes > Bacteria > Enterobacteria > Enterobacter)
Projected from a reference pathway through KEGG orthologs, so not all of it need apply to this organism.
Class: Metabolism > Xenobiotics biodegradation and metabolism

## Reactions
* Benzoyl phosphate => Benzoate. Benzoyl phosphate + H2O <=> Benzoate + Orthophosphate (R01421, EC 3.6.1.7). Catalysed by acylphosphatase: ENC_16590.
* Phenol => 4-Hydroxybenzoate. 4-Hydroxybenzoate <=> Phenol + CO2 (R01238, EC 4.1.1.61). Catalysed by vanillate/4-hydroxybenzoate decarboxylase subunit C: ENC_29890; flavin prenyltransferase: ENC_29900, ENC_38970; vanillate/4-hydroxybenzoate decarboxylase subunit D: ENC_29880.
* Crotonoyl-CoA => (S)-3-Hydroxybutanoyl-CoA. (S)-3-Hydroxybutanoyl-CoA <=> Crotonoyl-CoA + H2O (R03026, EC 4.2.1.17). Catalysed by enoyl-CoA hydratase: ENC_11660.
* Gallate => 1,2,3-Trihydroxybenzene. Gallate <=> 1,2,3-Trihydroxybenzene + CO2 (R03247, EC 4.1.1.59). Catalysed by gallate decarboxylase subunit C: ENC_10250.
